Path2Models BMID000000141681: Glyoxylate and dicarboxylate metabolism
Organism: Thermoanaerobacterium xylanolyticum (strain ATCC 49914 / DSM 7097 / LX-11)
12 reactions and 14 genes.
The model assigns no subsystems; reactions are grouped by the KEGG pathway of their KEGG reaction, so a group may be only a fragment of its pathway. Arrows are two-way because the pipeline did not curate directions.

- H2O + cis-aconitate(3-) <=> isocitrate(3-) in the intracellular. isocitrate hydro-lyase (cis-aconitate-forming) (EC 4.2.1.3), encoded by Thexy_1925. KEGG R01900.
- H2O + cis-aconitate(3-) <=> citrate in the intracellular. citrate hydro-lyase (cis-aconitate-forming) (EC 4.2.1.3, 4.2.1.4), encoded by Thexy_1925. KEGG R01325.
- H(+) + L-glutamine zwitterion + ADP + phosphate <=> NH4(+) + ATP + L-glutamate in the intracellular. L-Glutamate:ammonia ligase (ADP-forming) (EC 6.3.1.2), encoded by Thexy_1486 or Thexy_1653. KEGG R00253.
- glycine + (6S)-5,6,7,8-tetrahydrofolate + NAD(+) <=> NADH(2-) + CO(2) + NH4(+) + (6R)-5,10-methylenetetrahydrofolate in the intracellular. glycine synthase (EC 1.4.4.2, 1.8.1.4, 2.1.2.10), encoded by Thexy_0892 or Thexy_0919 or Thexy_0920. KEGG R01221.
- (6R)-5,10-methylenetetrahydrofolate + H2O + glycine <=> L-serine + (6S)-5,6,7,8-tetrahydrofolate in the intracellular. 5,10-Methylenetetrahydrofolate:glycine hydroxymethyltransferase (EC 2.1.2.1), encoded by Thexy_0455 or Thexy_0920. KEGG R00945.
- L-serine + glyoxylate <=> glycine + 3-hydroxypyruvate in the intracellular. L-Serine:glyoxylate aminotransferase (EC 2.6.1.45), encoded by Thexy_0455. KEGG R00588.
- H(+) + 3-phospho-D-glycerate + ADP <=> D-glycerate + ATP in the intracellular. ATP:(R)-glycerate 3-phosphotransferase (EC 2.7.1.31), encoded by Thexy_2258. KEGG R01514.
- succinyl-CoA(5-) <=> (R)-methylmalonyl-CoA(5-) in the intracellular. (R)-Methylmalonyl-CoA CoA-carbonylmutase (EC 5.4.99.2), encoded by Thexy_1623 or Thexy_1624. KEGG R00833.
- (R)-methylmalonyl-CoA(5-) <=> (S)-methylmalonyl-CoA(5-) in the intracellular. Methylmalonyl-CoA epimerase (EC 5.1.99.1), encoded by Thexy_1621. KEGG R02765.
- H(+) + L-kynurenine zwitterion + formate <=> N-formyl-L-kynurenine zwitterion + H2O in the intracellular. N-Formyl-L-kynurenine amidohydrolase (EC 3.5.1.9), encoded by Thexy_1104. KEGG R01959.
- pyruvate + glyoxylate <=> 4-hydroxy-2-oxoglutarate(2-) in the intracellular. 4-hydroxy-2-oxoglutarate glyoxylate-lyase (pyruvate-forming) (EC 4.1.1.3, 4.1.2.14, 4.1.3.16), encoded by Thexy_0957 or Thexy_2143. KEGG R00470.
- (2S)-ethylmalonyl-CoA <=> (S)-ethylmalonyl-CoA in the intracellular. (2S)-ethylmalonyl-CoA epimerase (EC 5.1.99.1), encoded by Thexy_1621. KEGG R09979.